One subsystem of AGORA2 Vibrio cholerae O1 biovar El Tor str N16961, a genome-scale metabolic model of Vibrio cholerae O1 biovar El Tor str N16961, version 2.01: 11 reactions and 10 genes.

1. 3-methyl-2-oxobutanoate hydroxymethyltransferase, EC 2.1.2.11
   3-methyl-2-oxobutanoate + H2O + 5,10-Methylenetetrahydrofolate -> 2-Dehydropantoate + 5,6,7,8-Tetrahydrofolate  (cytosol)
   Genes: VC0592
   MetaNetX MNXR3626

2. 2 dehydropantoate 2 reductase, EC 1.1.1.169
   2-Dehydropantoate + H+ + NADPH <-> NADP+ + (R)-Pantoate  (cytosol)
   Genes: VC0162 or VC2307
   MetaNetX MNXR1788

3. pantothenate synthase, EC 6.3.2.1
   beta-alanine + ATP + (R)-Pantoate -> AMP + H+ + (R)-Pantothenate + Diphosphate  (cytosol)
   Genes: VC0591
   MetaNetX MNXR4088

4. Pantothenate Kinase, EC 2.7.1.33
   ATP + (R)-Pantothenate -> D-4-Phosphopantothenate + ADP + H+  (cytosol)
   Genes: VC0320
   Rhea 16376; KEGG R03018; MetaNetX MNXR103050

5. Phosphopantothenate-Cysteine Ligase, EC 6.3.2.-, 6.3.2.5
   D-4-Phosphopantothenate + ATP + L-cysteine -> N-((R)-4-Phosphopantothenoyl)-L-cysteine + AMP + H+ + Diphosphate  (cytosol)
   Genes: VC0215
   Rhea 25159; KEGG R04230; MetaNetX MNXR103120

6. Phosphopantothenoylcysteine Decarboxylase, EC 4.1.1.36
   N-((R)-4-Phosphopantothenoyl)-L-cysteine + H+ -> CO2 + Pantetheine 4-phosphate  (cytosol)
   Genes: VC0215 and VC0215
   Rhea 16796; KEGG R03269; MetaNetX MNXR103098

7. Phosphopantetheine Adenylyltransferase (Ec 2.7.7.3)
   ATP + H+ + Pantetheine 4-phosphate -> Dephospho-CoA + Diphosphate  (cytosol)
   Genes: VC0222
   MetaNetX MNXR4514

8. Dephospho Coenzyme A Kinase, EC 2.7.1.24
   ATP + Dephospho-CoA -> ADP + CoA + H+  (cytosol)
   Genes: VC2427
   Rhea 18248; KEGG R00130; MetaNetX MNXR97762

9. (R)-4-Phosphopantothenate:L-Cysteine Ligase Ec:6.3.2.5
   D-4-Phosphopantothenate + CTP + L-cysteine -> N-((R)-4-Phosphopantothenoyl)-L-cysteine + CMP + H+ + Diphosphate  (cytosol)
   Genes: VC0215
   MetaNetX MNXR4400

10. acyl-carrier protein synthase, EC 2.7.8.7
   apoprotein + CoA -> acyl carrier protein + H+ + adenosine 3,5-bismonophosphate(4-)  (cytosol)
   Genes: VC2457
   MetaNetX MNXR81542

11. [acyl-carrier-protein] phosphodiesterase, EC 3.1.4.14
   acyl carrier protein + H2O -> apoprotein + H+ + Pantetheine 4-phosphate  (cytosol)
   Genes: VCA0769
   MetaNetX MNXR81549

Genes: VC2457, VCA0769, VC2427, VC0162, VC2307, VC0592, VC0591, VC0320, VC0215, VC0222

Subsystem: CoA synthesis